One subsystem of reduced_model_S33 (LewisLabUCSD/iCHO3K), a genome-scale metabolic model of an organism or community that the file does not name: 1426 reactions and 131 genes (part 5 of 9).

reaction | equation | compartment | EC | gene rule | PMID
Fatty-Acyl Coenzyme A Synthase (N-C16:0CoA) | 3 proton + 2 nicotinamide adenine dinucleotide phosphate - reduced + malonyl coa c24h33n7o19p3s + tetradecanoyl-coa (n-c14:0coa) -> h2o + co2 + 2 nicotinamide adenine dinucleotide phosphate + coenzyme a + palmitoyl-coa (n-c16:0coa) | cytosol | 2.3.1.86 | Fasn or ((Fasn and LOC100763438) and Elovl5 and Elovl2) | -
acyl-CoA thioesterase (C16:0) | h2o + palmitoyl-coa (n-c16:0coa) -> proton + coenzyme a + hexadecanoate (n-c16:0) | cytosol | - | Acot7 or Acot11 or Acot13 or Acot12 or Them4 | -
C160 fatty acid activation | atp c10h12n5o13p3 + coenzyme a + hexadecanoate (n-c16:0) -> amp c10h12n5o7p + diphosphate + palmitoyl-coa (n-c16:0coa) | cytosol | - | Acsl1 or Acsl3 or Acsbg1 or Acsl4 or Acsl6 or LOC100772169 or Acsbg2 or Acsl5 or LOC100773414 or Slc27a3 | -
Fatty-Acyl Coenzyme A Synthase (N-C18:0CoA) | 3 proton + 2 nicotinamide adenine dinucleotide phosphate - reduced + palmitoyl-coa (n-c16:0coa) + malonyl coa c24h33n7o19p3s -> h2o + co2 + 2 nicotinamide adenine dinucleotide phosphate + coenzyme a + stearoyl-coa (n-c18:0coa) | cytosol | 2.3.1.86 | Fasn or ((Fasn and LOC100763438) and Elovl5 and Elovl2) | -
GapFill-R07758 | proton + palmitoyl-coa (n-c16:0coa) + malonyl coa c24h33n7o19p3s <-> co2 + coenzyme a + 3-oxooctadecanoyl-coa(4-) | cytosol | - | LOC100763438 or Elovl1 or Elovl7 | -
Very-Long-Chain 3-Oxoacyl Coenzyme A Synthase | proton + palmitoyl-coa (n-c16:0coa) + malonyl coa c24h33n7o19p3s -> co2 + coenzyme a + 3-oxooctadecanoyl-coa(4-) | cytosol | - | Elovl5 or Elovl1 or Elovl4 or Elovl3 or Elovl7 or LOC100763438 or Elovl2 | -
BiGGRxn48 | proton + o2 + nicotinamide adenine dinucleotide phosphate - reduced + palmitoyl-coa (n-c16:0coa) <-> 2 h2o + nicotinamide adenine dinucleotide phosphate + hexadec-2-enoyl-CoA | cytosol | - | LOC100751184 or Scd5 | -
fatty-acid--CoA ligase (hexadecenoate) | atp c10h12n5o13p3 + coenzyme a + hexadecenoate (n-c16:1) <-> amp c10h12n5o7p + diphosphate + hexadec-2-enoyl-CoA | cytosol | - | Acsl1 or Acsl3 or Acsbg1 or Acsl4 or Acsl6 or LOC100772169 or Acsbg2 or Acsl5 or LOC100773414 or Slc27a3 | -
acyl-CoA thioesterase (C16:1) | h2o + hexadec-2-enoyl-CoA -> proton + coenzyme a + hexadecenoate (n-c16:1) | cytosol | - | Acot7 or Acot11 or Acot13 or LOC100773433 | -
EC:6.2.1.3 | atp c10h12n5o13p3 + coenzyme a + hexadecenoate (n-c16:1) -> amp c10h12n5o7p + diphosphate + trans-hexadec-2-enoyl-coa | cytosol | - | Acsl4 or Acsl3 or Acsbg2 or Slc27a2 or Acsl1 or Acsl6 or Acsl5 | -
RE3241 | proton + hexadec-2-enoyl-CoA + malonyl coa c24h33n7o19p3s -> co2 + coenzyme a + 3-oxo-(9Z)-octadecenoyl-CoA | cytosol | - | Elovl4 or LOC100763438 or Elovl5 or Elovl2 | -
RE3242 | proton + nicotinamide adenine dinucleotide phosphate - reduced + 3-oxo-(9Z)-octadecenoyl-CoA <-> nicotinamide adenine dinucleotide phosphate + (S)-3-hyroxy-(9Z)-octadecenoyl-CoA | cytosol | - | - | -
RE3243 | (S)-3-hyroxy-(9Z)-octadecenoyl-CoA <-> h2o + (2E,9Z)-octadecadienoyl-CoA(4-) | cytosol | - | - | -
RE3244 | proton + nicotinamide adenine dinucleotide phosphate - reduced + (2E,9Z)-octadecadienoyl-CoA(4-) <-> nicotinamide adenine dinucleotide phosphate + octadecenoyl-coa (n-c18:1coa) | cytosol | - | - | -
HMR 2359 | proton + o2 + nicotinamide adenine dinucleotide phosphate - reduced + octadecenoyl-coa (n-c18:1coa) -> 2 h2o + nicotinamide adenine dinucleotide phosphate + 6Z,9Z-octadecadienoyl-CoA | cytosol | - | Fads2 or Fads1 or Fads3 | -
acyl-CoA thioesterase (C18:22) | h2o + 6Z,9Z-octadecadienoyl-CoA -> proton + coenzyme a + linoelaidic acid (all trans c18:2) | cytosol | - | Acot7 or Acot11 or Acot13 or LOC100773433 | -
fatty-acid--CoA ligase | atp c10h12n5o13p3 + coenzyme a + linoelaidic acid (all trans c18:2) -> amp c10h12n5o7p + diphosphate + 6Z,9Z-octadecadienoyl-CoA | cytosol | - | Acsl1 or Acsl3 or Acsbg1 or Acsl4 or Acsl6 or LOC100772169 or Acsbg2 or Acsl5 or LOC100773414 or Slc27a3 | -
Very-Long-Chain 3-Oxoacyl Coenzyme A Synthase | proton + malonyl coa c24h33n7o19p3s + 6Z,9Z-octadecadienoyl-CoA -> co2 + coenzyme a + 3-oxo-eicosadienoyl coenzyme a | cytosol | - | Elovl5 or Elovl1 or Elovl4 or Elovl3 or Elovl7 or LOC100763438 or Elovl2 | -
Very-Long-Chain 3-Oxoacyl Coenzyme A Reductase | proton + nicotinamide adenine dinucleotide phosphate - reduced + 3-oxo-eicosadienoyl coenzyme a -> nicotinamide adenine dinucleotide phosphate + 3(s)-hydroxy-3-oxo-eicosadienoyl coenzyme a | cytosol | - | Hsd17b12 | -
Very-Long-Chain (3R)-3-Hydroxyacyl Coenzyme A Dehydratase | 3(s)-hydroxy-3-oxo-eicosadienoyl coenzyme a -> h2o + trans,cis-2,8,11-eicosatrienoyl coenzyme a | cytosol | - | Hacd3 or Higd2a or Hacd1 or Hacd4 or Hacd2 | -
Very-Long-Chain Enoyl Coenzyme A Reductase | proton + nicotinamide adenine dinucleotide phosphate - reduced + trans,cis-2,8,11-eicosatrienoyl coenzyme a -> nicotinamide adenine dinucleotide phosphate + 8z,11z-eicosadienoyl coenzyme a | cytosol | - | Tecr or Tecrl | -
Long-Chain-Fatty-Acid Coenzyme A Ligase | atp c10h12n5o13p3 + coenzyme a + 8z,11z-eicosadienoic acid <-> amp c10h12n5o7p + diphosphate + 8z,11z-eicosadienoyl coenzyme a | cytosol | - | Acsl4 or Acsbg1 or Acsl3 or Acsbg2 or Slc27a2 or Acsl1 or Acsl6 or Acsl5 | -
Palmitoyl Coenzyme A Hydrolase | h2o + 8z,11z-eicosadienoyl coenzyme a -> proton + coenzyme a + 8z,11z-eicosadienoic acid | cytosol | - | LOC100753222 or LOC100753824 or Acot7 or Baat or LOC100756541 or Them5 or Them4 or LOC100772859 or LOC100773433 or LOC118238884 | -
HMR 2365 | proton + o2 + nicotinamide adenine dinucleotide phosphate - reduced + 8z,11z-eicosadienoyl coenzyme a -> 2 h2o + nicotinamide adenine dinucleotide phosphate + 5z,8z,11z-eicosatrienoyl coenzyme a | cytosol | - | Fads2 or Fads1 or Fads3 | -
Long-Chain-Fatty-Acid Coenzyme A Ligase | atp c10h12n5o13p3 + coenzyme a + 5z,8z,11z-eicosatrienoic acid <-> amp c10h12n5o7p + proton + diphosphate + 5z,8z,11z-eicosatrienoyl coenzyme a | cytosol | - | Acsl4 or Acsbg1 or Acsl3 or Acsbg2 or Slc27a2 or Acsl1 or Acsl6 or Acsl5 | -
Palmitoyl Coenzyme A Hydrolase | h2o + 5z,8z,11z-eicosatrienoyl coenzyme a -> coenzyme a + 5z,8z,11z-eicosatrienoic acid | cytosol | - | LOC100753222 or LOC100753824 or Acot7 or Baat or LOC100756541 or Them5 or Them4 or LOC100772859 or LOC100773433 or LOC118238884 | -
RE3224 | proton + octadecenoyl-coa (n-c18:1coa) + malonyl coa c24h33n7o19p3s -> co2 + coenzyme a + (11Z)-3-oxoicosa-11-enoyl-CoA | cytosol | - | Elovl4 or LOC100763438 or Elovl5 or Elovl2 | -
RE3227 | proton + nicotinamide adenine dinucleotide phosphate - reduced + (11Z)-3-oxoicosa-11-enoyl-CoA <-> nicotinamide adenine dinucleotide phosphate + 3(s)-hydroxy-11-cis-eicosenoyl-coa | cytosol | - | - | -
RE3228 | 3(s)-hydroxy-11-cis-eicosenoyl-coa <-> h2o + trans,cis-2,11-eicosadienoyl-coa | cytosol | - | - | -
RE3229 | proton + nicotinamide adenine dinucleotide phosphate - reduced + trans,cis-2,11-eicosadienoyl-coa <-> nicotinamide adenine dinucleotide phosphate + 11-cis-eicosenoyl-coa | cytosol | - | - | -
Long-Chain-Fatty-Acid Coenzyme A Ligase | atp c10h12n5o13p3 + coenzyme a + 11-cis-eicosenoate <-> amp c10h12n5o7p + diphosphate + 11-cis-eicosenoyl-coa | cytosol | - | Acsl4 or Acsbg1 or Acsl3 or Acsbg2 or Slc27a2 or Acsl1 or Acsl6 or Acsl5 | -
RE3225 | proton + malonyl coa c24h33n7o19p3s + 11-cis-eicosenoyl-coa -> co2 + coenzyme a + 3-oxo-13cis-docosenoyl-coa | cytosol | - | Elovl4 or LOC100763438 or Elovl5 or Elovl2 | -
RE3230 | proton + nicotinamide adenine dinucleotide phosphate - reduced + 3-oxo-13cis-docosenoyl-coa <-> nicotinamide adenine dinucleotide phosphate + 3(s)-hydroxy-13cis-docosenoyl-coa | cytosol | - | - | -
RE3231 | 3(s)-hydroxy-13cis-docosenoyl-coa <-> h2o + trans,cis-2,13-docosadienoyl-coa | cytosol | - | - | -
RE3232 | proton + nicotinamide adenine dinucleotide phosphate - reduced + trans,cis-2,13-docosadienoyl-coa <-> nicotinamide adenine dinucleotide phosphate + Docosenoyl-CoA | cytosol | - | - | -
RE3226 | proton + Docosenoyl-CoA + malonyl coa c24h33n7o19p3s -> co2 + coenzyme a + 3-oxo-cis-15-tetracosaenoyl-coa | cytosol | - | Elovl4 or LOC100763438 or Elovl5 or Elovl2 | -
RE3234 | proton + nicotinamide adenine dinucleotide phosphate - reduced + 3-oxo-cis-15-tetracosaenoyl-coa <-> nicotinamide adenine dinucleotide phosphate + 3(s)-hydroxy-cis-15-tetracosaenoyl-coa | cytosol | - | - | -
RE3235 | 3(s)-hydroxy-cis-15-tetracosaenoyl-coa <-> h2o + trans,cis-2,15-tetracosadienoyl-coa | cytosol | - | - | -
RE3236 | proton + nicotinamide adenine dinucleotide phosphate - reduced + trans,cis-2,15-tetracosadienoyl-coa <-> nicotinamide adenine dinucleotide phosphate + nervonyl coenzyme a | cytosol | - | - | -
Very-Long-Chain 3-Oxoacyl Coenzyme A Synthase | proton + nervonyl coenzyme a + malonyl coa c24h33n7o19p3s -> co2 + coenzyme a + 3-oxo-hexacosenoyl coenzyme a | cytosol | - | Elovl5 or Elovl1 or Elovl4 or Elovl3 or Elovl7 or LOC100763438 or Elovl2 | -
Very-Long-Chain 3-Oxoacyl Coenzyme A Reductase | proton + nicotinamide adenine dinucleotide phosphate - reduced + 3-oxo-hexacosenoyl coenzyme a -> nicotinamide adenine dinucleotide phosphate + 3(s)-hydroxy-hexacosenoyl coenzyme a | cytosol | - | Hsd17b12 | -
Very-Long-Chain (3R)-3-Hydroxyacyl Coenzyme A Dehydratase | 3(s)-hydroxy-hexacosenoyl coenzyme a -> h2o + trans,cis-2,17-hexacosadienoyl coenzyme a | cytosol | - | Hacd3 or Higd2a or Hacd1 or Hacd4 or Hacd2 | -
Very-Long-Chain Enoyl Coenzyme A Reductase | proton + nicotinamide adenine dinucleotide phosphate - reduced + trans,cis-2,17-hexacosadienoyl coenzyme a -> nicotinamide adenine dinucleotide phosphate + 17z-hexacosenoyl coenzyme a | cytosol | - | Tecr or Tecrl | -
Long-Chain-Fatty-Acid Coenzyme A Ligase | atp c10h12n5o13p3 + coenzyme a + 17z-hexacosenoic acid <-> amp c10h12n5o7p + diphosphate + 17z-hexacosenoyl coenzyme a | cytosol | - | Acsl4 or Acsbg1 or Acsl3 or Acsbg2 or Slc27a2 or Acsl1 or Acsl6 or Acsl5 | -
Palmitoyl Coenzyme A Hydrolase | h2o + 17z-hexacosenoyl coenzyme a -> proton + coenzyme a + 17z-hexacosenoic acid | cytosol | - | LOC100753222 or LOC100753824 or Acot7 or Baat or LOC100756541 or Them5 or Them4 or LOC100772859 or LOC100773433 or LOC118238884 | -
acyl-coenzyme A thioesterase (n-C24:1CoA) | h2o + nervonyl coenzyme a -> proton + coenzyme a + nervonic acid | cytosol | - | Acot7 or Acot11 or Acot13 or LOC100773433 | -
fatty-acid--CoA ligase | atp c10h12n5o13p3 + coenzyme a + nervonic acid -> amp c10h12n5o7p + diphosphate + nervonyl coenzyme a | cytosol | - | Slc27a1 or Slc27a2 or Slc27a3 or Slc27a4 or Slc27a5 or Slc27a6 | -
acyl-coenzyme A thioesterase (n-C22:1CoA) | h2o + Docosenoyl-CoA <-> proton + coenzyme a + 13z)-13-docosenoic acid | cytosol | - | Acot7 or Acot11 or Acot13 or LOC100773433 | -
fatty-acid--CoA ligase (n-C22:1) | atp c10h12n5o13p3 + coenzyme a + 13z)-13-docosenoic acid -> amp c10h12n5o7p + diphosphate + Docosenoyl-CoA | cytosol | - | Acsl4 or Acsbg1 or Acsl3 or Acsbg2 or Slc27a2 or Acsl1 or Acsl6 or Acsl5 | -
RE3238 | h2o + 11-cis-eicosenoyl-coa <-> proton + coenzyme a + 11-cis-eicosenoate | cytosol | - | - | -
Stearoyl Coenzyme A 9-Desaturase | proton + o2 + nicotinamide adenine dinucleotide phosphate - reduced + palmitoyl-coa (n-c16:0coa) -> 2 h2o + nicotinamide adenine dinucleotide phosphate + 7z-hexadecenoyl coenzyme a | cytosol | - | LOC100750890 or Scd5 | -
Long-Chain-Fatty-Acid Coenzyme A Ligase | atp c10h12n5o13p3 + coenzyme a + 7z-hexadecenoic acid <-> amp c10h12n5o7p + diphosphate + 7z-hexadecenoyl coenzyme a | cytosol | - | Acsl4 or Acsbg1 or Acsl3 or Acsbg2 or Slc27a2 or Acsl1 or Acsl6 or Acsl5 | -
Palmitoyl Coenzyme A Hydrolase | h2o + 7z-hexadecenoyl coenzyme a -> proton + coenzyme a + 7z-hexadecenoic acid | cytosol | - | LOC100753222 or LOC100753824 or Acot7 or Baat or LOC100756541 or Them5 or Them4 or LOC100772859 or LOC100773433 or LOC118238884 | -
acyl-CoA thioesterase (C14:0) | h2o + tetradecanoyl-coa (n-c14:0coa) -> proton + coenzyme a + tetradecanoate (n-c14:0) | cytosol | - | Acot7 or Acot11 or Acot13 or LOC100773433 | -
fatty-acid--CoA ligase (tetradecanoate) | atp c10h12n5o13p3 + coenzyme a + tetradecanoate (n-c14:0) -> amp c10h12n5o7p + diphosphate + tetradecanoyl-coa (n-c14:0coa) | cytosol | - | Acsl3 | -
Stearoyl Coenzyme A 9-Desaturase | proton + o2 + nicotinamide adenine dinucleotide phosphate - reduced + tetradecanoyl-coa (n-c14:0coa) -> 2 h2o + nicotinamide adenine dinucleotide phosphate + 9e-tetradecenoyl coenzyme a | cytosol | - | LOC100750890 or Scd5 | -
Long-Chain-Fatty-Acid Coenzyme A Ligase | atp c10h12n5o13p3 + coenzyme a + 9e-tetradecenoic acid (n-c14:1) <-> amp c10h12n5o7p + diphosphate + 9e-tetradecenoyl coenzyme a | cytosol | - | Acsl4 or Acsbg1 or Acsl3 or Acsbg2 or Slc27a2 or Acsl1 or Acsl6 or Acsl5 | -
Palmitoyl Coenzyme A Hydrolase | h2o + 9e-tetradecenoyl coenzyme a -> proton + coenzyme a + 9e-tetradecenoic acid (n-c14:1) | cytosol | - | LOC100753222 or LOC100753824 or Acot7 or Baat or LOC100756541 or Them5 or Them4 or LOC100772859 or LOC100773433 or LOC118238884 | -
Stearoyl Coenzyme A 9-Desaturase | proton + o2 + nicotinamide adenine dinucleotide phosphate - reduced + tetradecanoyl-coa (n-c14:0coa) -> 2 h2o + nicotinamide adenine dinucleotide phosphate + cis-7-tetradecenoyl-CoA | cytosol | - | LOC100750890 or Scd5 | -
Long-Chain-Fatty-Acid Coenzyme A Ligase | atp c10h12n5o13p3 + coenzyme a + 7z-tetradecenoic acid <-> amp c10h12n5o7p + diphosphate + cis-7-tetradecenoyl-CoA | cytosol | - | Acsl4 or Acsbg1 or Acsl3 or Acsbg2 or Slc27a2 or Acsl1 or Acsl6 or Acsl5 | -
Palmitoyl Coenzyme A Hydrolase | h2o + cis-7-tetradecenoyl-CoA -> proton + coenzyme a + 7z-tetradecenoic acid | cytosol | - | LOC100763447 or LOC100753824 or Acot7 or Baat or LOC100756541 or Them5 or Them4 or LOC100772859 or LOC100773433 or LOC118238884 | -
Stearoyl Coenzyme A 9-Desaturase | proton + o2 + nicotinamide adenine dinucleotide phosphate - reduced + tetradecanoyl-coa (n-c14:0coa) -> 2 h2o + nicotinamide adenine dinucleotide phosphate + (5Z)-tetradecenoyl-CoA(4-) | cytosol | - | LOC100750890 or Scd5 | -
Long-Chain-Fatty-Acid Coenzyme A Ligase | atp c10h12n5o13p3 + coenzyme a + 5z-tetradecenoic acid <-> amp c10h12n5o7p + diphosphate + (5Z)-tetradecenoyl-CoA(4-) | cytosol | - | Acsl4 or Acsbg1 or Acsl3 or Acsbg2 or Slc27a2 or Acsl1 or Acsl6 or Acsl5 | -
Palmitoyl Coenzyme A Hydrolase | h2o + (5Z)-tetradecenoyl-CoA(4-) -> proton + coenzyme a + 5z-tetradecenoic acid | cytosol | - | LOC100753222 or LOC100753824 or Acot7 or Baat or LOC100756541 or Them5 or Them4 or LOC100772859 or LOC100773433 or LOC118238884 | -
Long-Chain-Fatty-Acid Coenzyme A Ligase | atp c10h12n5o13p3 + coenzyme a + tridecanoic acid <-> amp c10h12n5o7p + diphosphate + tridecanoyl coenzyme a | cytosol | - | Acsl4 or Acsbg1 or Acsl3 or Acsbg2 or Slc27a2 or Acsl1 or Acsl6 or Acsl5 | -
Palmitoyl Coenzyme A Hydrolase | h2o + tridecanoyl coenzyme a -> proton + coenzyme a + tridecanoic acid | cytosol | - | LOC100753222 or LOC100753824 or Acot7 or Baat or LOC100756541 or Them5 or Them4 or LOC100772859 or LOC100773433 or LOC118238884 | -
Fatty-Acyl Coenzyme A Synthase (N-C14:0CoA) | 3 proton + 2 nicotinamide adenine dinucleotide phosphate - reduced + malonyl coa c24h33n7o19p3s + dodecanoyl-coa (n-c12:0coa) -> h2o + co2 + 2 nicotinamide adenine dinucleotide phosphate + coenzyme a + tetradecanoyl-coa (n-c14:0coa) | cytosol | 2.3.1.86 | Fasn or ((Fasn and LOC100763438) and Elovl5 and Elovl2) | -
acyl-CoA thioesterase (C12:0) | h2o + dodecanoyl-coa (n-c12:0coa) -> proton + coenzyme a + dodecanoate (n-c12:0) | cytosol | - | Acot7 or Acot11 or Acot13 or LOC100773433 | -
fatty-acid biosynthesis (n-C14:0ACP) | 3 proton + 2 nicotinamide adenine dinucleotide phosphate - reduced + dodecanoyl-acp (n-c12:0acp) + malonyl coa c24h33n7o19p3s -> h2o + co2 + 2 nicotinamide adenine dinucleotide phosphate + coenzyme a + myristoyl-acp (n-c14:0acp) | cytosol | - | Fasn | -
fatty-acyl-ACP hydrolase | h2o + myristoyl-acp (n-c14:0acp) -> proton + tetradecanoate (n-c14:0) + acyl carrier protein | cytosol | - | Fasn or Olah | -
fatty-acid biosynthesis (n-C16:0ACP) | 3 proton + 2 nicotinamide adenine dinucleotide phosphate - reduced + myristoyl-acp (n-c14:0acp) + malonyl coa c24h33n7o19p3s -> h2o + co2 + 2 nicotinamide adenine dinucleotide phosphate + coenzyme a + palmitoyl-acp (n-c16:0acp) | cytosol | - | Fasn | -
fatty-acyl-ACP hydrolase | h2o + palmitoyl-acp (n-c16:0acp) -> proton + hexadecanoate (n-c16:0) + acyl carrier protein | cytosol | - | Fasn or Olah | -
fatty-acid biosynthesis (n-C18:0ACP) | 3 proton + 2 nicotinamide adenine dinucleotide phosphate - reduced + palmitoyl-acp (n-c16:0acp) + malonyl coa c24h33n7o19p3s -> h2o + co2 + 2 nicotinamide adenine dinucleotide phosphate + coenzyme a + octadecanoyl-acp (n-c18:0acp) | cytosol | - | Fasn | -
Oleoyl-Acp Hydrolase | h2o + octadecanoyl-acp (n-c18:0acp) -> proton + octadecanoate (n-c18:0) + acyl carrier protein | cytosol | - | Fasn | -
Hexadecanoyl-[Acyl-Carrier Protein:Malonyl Coenzyme A C-Acyltransferase (Decarboxylating, Oxoacyl- And Enoyl-Reducing And Thioester-Hydrolysing) Fatty Acid Biosynthesis | nicotinamide adenine dinucleotide phosphate + palmitoyl-acp (n-c16:0acp) -> proton + nicotinamide adenine dinucleotide phosphate - reduced + trans-hexadec-2-enoyl-[acyl-carrier protein] | cytosol | - | Fasn | -
3-Oxoacyl-Acp Synthase, Mitochondrial Polyunsaturated Fatty Acid Biosynthesis | proton + malonyl-[acyl-carrier protein] + palmitoyl-acp (n-c16:0acp) -> co2 + acyl carrier protein + 3-oxooctadecanoyl-[acyl-carrier protein] | cytosol | - | Fasn | -
Fatty Acid Synthase Polyunsaturated Fatty Acid Biosynthesis | proton + nicotinamide adenine dinucleotide phosphate - reduced + 3-oxooctadecanoyl-[acyl-carrier protein] -> nicotinamide adenine dinucleotide phosphate + (r)-3-hydroxyoctadecanoyl-[acyl-carrier protein] | cytosol | - | Fasn | -
3-hydroxyacyl-[acyl-carrier-protein] dehydratase | (r)-3-hydroxyoctadecanoyl-[acyl-carrier protein] -> h2o + trans-octadec-2-enoyl-[acyl-carrier protein] | cytosol | - | Fasn | -
Fatty Acid Synthase Polyunsaturated Fatty Acid Biosynthesis | proton + nicotinamide adenine dinucleotide phosphate - reduced + trans-octadec-2-enoyl-[acyl-carrier protein] -> nicotinamide adenine dinucleotide phosphate + octadecanoyl-acp (n-c18:0acp) | cytosol | - | Fasn | -
Tetradecanoyl-[Acyl-Carrier Protein]:Malonyl Coenzyme A C-Acyltransferase (Decarboxylating, Oxoacyl- And Enoyl-Reducing And Thioester-Hydrolysing) Fatty Acid Biosynthesis | nicotinamide adenine dinucleotide phosphate + myristoyl-acp (n-c14:0acp) -> proton + nicotinamide adenine dinucleotide phosphate - reduced + trans-tetradec-2-enoyl-[acyl-carrier protein] | cytosol | - | Fasn | -
Dodecanoyl-[Acyl-Carrier Protein]: Malonyl Coenzyme A C-Acyltransferase (Decarboxylating, Oxoacyl- And Enoyl-Reducing And Thioester-Hydrolysing) Fatty Acid Biosynthesis | nicotinamide adenine dinucleotide phosphate + dodecanoyl-acp (n-c12:0acp) -> proton + nicotinamide adenine dinucleotide phosphate - reduced + trans-dodec-2-enoyl-[acyl-carrier protein] | cytosol | - | Fasn | -
Decanoyl-[Acyl-Carrier Protein]:Malonyl Coenzyme A C-Acyltransferase (Decarboxylating, Oxoacyl- And Enoyl-Reducing And Thioester-Hydrolysing) Fatty Acid Biosynthesis | nicotinamide adenine dinucleotide phosphate + decanoyl-acp -> proton + nicotinamide adenine dinucleotide phosphate - reduced + trans-dec-2-enoyl-[acyl-carrier protein] | cytosol | - | Fasn | -
(3R)-3-Hydroxydecanoyl-[Acyl-Carrier-Protein]:NADP+ Oxidoreductase Fatty Acid Biosynthesis | nicotinamide adenine dinucleotide phosphate + (r)-3-hydroxydecanoyl-[acyl-carrier protein] -> proton + nicotinamide adenine dinucleotide phosphate - reduced + 3-oxodecanoyl-[acyl-carrier protein] | cytosol | - | Fasn | -
3-oxoacyl-[acyl-carrier-protein] synthase (n-C6:0) | proton + malonyl-[acyl-carrier protein] + butyryl-acp (n-c4:0acp) -> co2 + acyl carrier protein + 3-oxohexanoyl-[acyl-carrier protein] | cytosol | 2.3.1.86 | Fasn | -
3-oxoacyl-[acyl-carrier-protein] reductase (n-C6:0) | proton + nicotinamide adenine dinucleotide phosphate - reduced + 3-oxohexanoyl-[acyl-carrier protein] -> nicotinamide adenine dinucleotide phosphate + (r)-3-hydroxyhexanoyl-[acyl-carrier protein] | cytosol | 1.1.1.100, 2.3.1.-, 2.3.1.85 | Fasn | -
(3R)-3-Hydroxybutanoyl-[Acyl-Carrier-Protein] Hydro-Lyase Fatty Acid Biosynthesis | (r)-3-hydroxyhexanoyl-[acyl-carrier protein] -> h2o + trans-hex-2-enoyl-[acyl-carrier protein] | cytosol | 2.3.1.-, 2.3.1.85, 2.3.1.86 | Fasn | -
enoyl-[acyl-carrier-protein] reductase (NADPH) (n-C6:0) | proton + nicotinamide adenine dinucleotide phosphate - reduced + trans-hex-2-enoyl-[acyl-carrier protein] -> nicotinamide adenine dinucleotide phosphate + hexanoyl-acp (n-c6:0acp) | cytosol | 2.3.1.86 | Fasn | -
3-oxoacyl-[acyl-carrier-protein] synthase (n-C8:0) | proton + malonyl-[acyl-carrier protein] + hexanoyl-acp (n-c6:0acp) -> co2 + acyl carrier protein + 3-oxooctanoyl-[acyl-carrier protein] | cytosol | 2.3.1.86 | Fasn | -
3-oxoacyl-[acyl-carrier-protein] reductase (n-C8:0) | proton + nicotinamide adenine dinucleotide phosphate - reduced + 3-oxooctanoyl-[acyl-carrier protein] -> nicotinamide adenine dinucleotide phosphate + (r)-3-hydroxyoctanoyl-[acyl-carrier protein] | cytosol | 1.1.1.100, 2.3.1.-, 2.3.1.85 | Fasn | -
3-hydroxyacyl-[acyl-carrier-protein] dehydratase (n-C8:0) | (r)-3-hydroxyoctanoyl-[acyl-carrier protein] -> h2o + trans-Oct-2-enoyl-[acyl-carrier protein] | cytosol | 2.3.1.-, 2.3.1.85, 2.3.1.86 | Fasn | -
enoyl-[acyl-carrier-protein] reductase (NADPH) (n-C8:0) | proton + nicotinamide adenine dinucleotide phosphate - reduced + trans-Oct-2-enoyl-[acyl-carrier protein] -> nicotinamide adenine dinucleotide phosphate + octanoyl-acp | cytosol | 2.3.1.86 | Fasn | -
Octanoyl-[Acyl-Carrier Protein]:Malonyl Coenzyme A C-Acyltransferase (Decarboxylating, Oxoacyl- And Enoyl-Reducing And Thioester-Hydrolysing) Fatty Acid Biosynthesis | nicotinamide adenine dinucleotide phosphate + octanoyl-acp -> proton + nicotinamide adenine dinucleotide phosphate - reduced + trans-Oct-2-enoyl-[acyl-carrier protein] | cytosol | - | Fasn | -
Octanoyl-[Acyl-Carrier Protein]:Malonyl-[Acyl-Carrier-Protein] C-Acyltransferase (Decarboxylating) Fatty Acid Biosynthesis | proton + malonyl-[acyl-carrier protein] + octanoyl-acp -> co2 + acyl carrier protein + 3-oxodecanoyl-[acyl-carrier protein] | cytosol | - | Fasn | -
(3R)-3-Hydroxyoctanoyl-[Acyl-Carrier-Protein]:NADP+ Oxidoreductase Fatty Acid Biosynthesis | nicotinamide adenine dinucleotide phosphate + (r)-3-hydroxyoctanoyl-[acyl-carrier protein] -> proton + nicotinamide adenine dinucleotide phosphate - reduced + 3-oxooctanoyl-[acyl-carrier protein] | cytosol | - | Fasn | -
(3R)-3-Hydroxybutanoyl-[Acyl-Carrier-Protein] Hydro-Lyase | (r)-3-hydroxyoctanoyl-[acyl-carrier protein] -> h2o + trans-Oct-2-enoyl-[acyl-carrier protein] | cytosol | - | Fasn | -
Hexanoyl-[Acyl-Carrier Protein]:Oxoacyl- And Enoyl-Reducing And Thioester-Hydrolysing) Fatty Acid Biosynthesis | nicotinamide adenine dinucleotide phosphate + hexanoyl-acp (n-c6:0acp) -> proton + nicotinamide adenine dinucleotide phosphate - reduced + trans-hex-2-enoyl-[acyl-carrier protein] | cytosol | - | Fasn | -
(3R)-3-Hydroxyhexanoyl-[Acyl-Carrier-Protein]:NADP+ Oxidoreductase Fatty Acid Biosynthesis | nicotinamide adenine dinucleotide phosphate + (r)-3-hydroxyhexanoyl-[acyl-carrier protein] -> proton + nicotinamide adenine dinucleotide phosphate - reduced + 3-oxohexanoyl-[acyl-carrier protein] | cytosol | - | Fasn | -
Fatty-Acid Synthase | proton + malonyl-[acyl-carrier protein] + pentanoyl-acp -> co2 + acyl carrier protein + 3-oxoheptanoyl-acp | cytosol | - | Fasn | -
Fatty-Acid Synthase | proton + nicotinamide adenine dinucleotide phosphate - reduced + 3-oxoheptanoyl-acp -> nicotinamide adenine dinucleotide phosphate + 3-hydroxyheptanoyl-acp | cytosol | - | Fasn | -
Fatty-Acid Synthase | 3-hydroxyheptanoyl-acp -> h2o + (2e)-heptenoyl-acp | cytosol | - | Fasn | -
Fatty-Acid Synthase | proton + nicotinamide adenine dinucleotide phosphate - reduced + (2e)-heptenoyl-acp -> nicotinamide adenine dinucleotide phosphate + heptanoyl-acp | cytosol | - | Fasn | -
Fatty-Acid Synthase | proton + malonyl-[acyl-carrier protein] + heptanoyl-acp -> co2 + acyl carrier protein + 3-oxononanoyl-acp | cytosol | - | Fasn | -
Fatty-Acid Synthase | proton + nicotinamide adenine dinucleotide phosphate - reduced + 3-oxononanoyl-acp -> nicotinamide adenine dinucleotide phosphate + 3-hydroxynonanoyl-acp | cytosol | - | Fasn | -
Fatty-Acid Synthase | 3-hydroxynonanoyl-acp -> h2o + (2e)-nonenoyl-acp | cytosol | - | Fasn | -
Fatty-Acid Synthase | proton + nicotinamide adenine dinucleotide phosphate - reduced + (2e)-nonenoyl-acp -> nicotinamide adenine dinucleotide phosphate + nonanoyl-acp | cytosol | - | Fasn | -
Fatty-Acid Synthase | proton + malonyl-[acyl-carrier protein] + nonanoyl-acp -> co2 + acyl carrier protein + 3-oxoundecanoyl-acp | cytosol | - | Fasn | -
Fatty-Acid Synthase | proton + nicotinamide adenine dinucleotide phosphate - reduced + 3-oxoundecanoyl-acp -> nicotinamide adenine dinucleotide phosphate + 3-hydroxyundecanoyl-acp | cytosol | - | Fasn | -
Fatty-Acid Synthase | 3-hydroxyundecanoyl-acp -> h2o + (2e)-undecenoyl-acp | cytosol | - | Fasn | -
Fatty-Acid Synthase | proton + nicotinamide adenine dinucleotide phosphate - reduced + (2e)-undecenoyl-acp -> nicotinamide adenine dinucleotide phosphate + undecanoyl-acp | cytosol | - | Fasn | -
Fatty-Acid Synthase | proton + malonyl-[acyl-carrier protein] + undecanoyl-acp -> co2 + acyl carrier protein + 3-oxotridecanoyl-acp | cytosol | - | Fasn | -
Fatty-Acid Synthase | proton + nicotinamide adenine dinucleotide phosphate - reduced + 3-oxotridecanoyl-acp -> nicotinamide adenine dinucleotide phosphate + 3-hydroxytridecanoyl-acp | cytosol | - | Fasn | -
Fatty-Acid Synthase | 3-hydroxytridecanoyl-acp -> h2o + (2e)-tridecenoyl-acp | cytosol | - | Fasn | -
Fatty-Acid Synthase | proton + nicotinamide adenine dinucleotide phosphate - reduced + (2e)-tridecenoyl-acp -> nicotinamide adenine dinucleotide phosphate + tridecanoyl-acp | cytosol | - | Fasn | -
Oleoyl-[Acyl-Carrier-Protein] Hydrolase | h2o + tridecanoyl-acp -> tridecanoic acid + acyl carrier protein | cytosol | - | Olah or Fasn | -
Fatty-Acid Synthase | proton + malonyl-[acyl-carrier protein] + tridecanoyl-acp -> co2 + acyl carrier protein + 3-oxopentadecanoyl-acp | cytosol | - | Fasn | -
Fatty-Acid Synthase | proton + nicotinamide adenine dinucleotide phosphate - reduced + 3-oxopentadecanoyl-acp -> nicotinamide adenine dinucleotide phosphate + 3-hydroxypentadecanoyl-acp | cytosol | - | Fasn | -
Fatty-Acid Synthase | 3-hydroxypentadecanoyl-acp -> h2o + (2e)-pentadecenoyl-acp | cytosol | - | Fasn | -
Fatty-Acid Synthase | proton + nicotinamide adenine dinucleotide phosphate - reduced + (2e)-pentadecenoyl-acp -> nicotinamide adenine dinucleotide phosphate + pentadecanoyl-acp | cytosol | - | Fasn | -
Oleoyl-[Acyl-Carrier-Protein] Hydrolase | h2o + pentadecanoyl-acp -> pentadecanoate c150 c15h29o2 + acyl carrier protein | cytosol | - | Olah or Fasn | -
fatty-acid--CoA ligase | atp c10h12n5o13p3 + coenzyme a + pentadecanoate c150 c15h29o2 -> amp c10h12n5o7p + diphosphate + pentadecanoyl coenzyme a | cytosol | - | Acsl3 | -
Palmitoyl Coenzyme A Hydrolase | h2o + pentadecanoyl coenzyme a -> proton + coenzyme a + pentadecanoate c150 c15h29o2 | cytosol | - | LOC100753222 or LOC100753824 or Acot7 or Baat or LOC100756541 or Them5 or Them4 or LOC100772859 or LOC100773433 or LOC118238884 | -
Fatty-Acid Synthase | proton + malonyl-[acyl-carrier protein] + pentadecanoyl-acp -> co2 + acyl carrier protein + 3-oxoheptadecanoyl-acp | cytosol | - | Fasn | -
Fatty-Acid Synthase | proton + nicotinamide adenine dinucleotide phosphate - reduced + 3-oxoheptadecanoyl-acp -> nicotinamide adenine dinucleotide phosphate + 3-hydroxyheptadecanoyl-acp | cytosol | - | Fasn | -
Fatty-Acid Synthase | 3-hydroxyheptadecanoyl-acp -> h2o + (2e)-heptadecenoyl-acp | cytosol | - | Fasn | -
Fatty-Acid Synthase | proton + nicotinamide adenine dinucleotide phosphate - reduced + (2e)-heptadecenoyl-acp -> nicotinamide adenine dinucleotide phosphate + heptadecanoyl-acp | cytosol | - | Fasn | -
Oleoyl-[Acyl-Carrier-Protein] Hydrolase | h2o + heptadecanoyl-acp -> heptadecanoate c170 c17h33o2 + acyl carrier protein | cytosol | - | Olah or Fasn | -
fatty-acid--CoA ligase | atp c10h12n5o13p3 + coenzyme a + heptadecanoate c170 c17h33o2 -> amp c10h12n5o7p + diphosphate + heptadecanoyl coa | cytosol | - | Acsl1 or Acsl3 or Acsbg1 or Acsl4 or Acsl6 or LOC100772169 or Acsbg2 or Acsl5 or LOC100773414 or Slc27a3 | -
Palmitoyl Coenzyme A Hydrolase | h2o + heptadecanoyl coa -> proton + coenzyme a + heptadecanoate c170 c17h33o2 | cytosol | - | LOC100753222 or LOC100753824 or Acot7 or Baat or LOC100756541 or Them5 or Them4 or LOC100772859 or LOC100773433 or LOC118238884 | -
Very-Long-Chain 3-Oxoacyl Coenzyme A Synthase | proton + malonyl coa c24h33n7o19p3s + heptadecanoyl coa -> co2 + coenzyme a + 3-oxononadecanoyl coenzyme a | cytosol | - | Elovl5 or Elovl1 or Elovl4 or Elovl3 or Elovl7 or LOC100763438 or Elovl2 | -
Very-Long-Chain 3-Oxoacyl Coenzyme A Reductase | proton + nicotinamide adenine dinucleotide phosphate - reduced + 3-oxononadecanoyl coenzyme a -> nicotinamide adenine dinucleotide phosphate + 3-hydroxynonadecanoyl coenzyme a | cytosol | - | Hsd17b12 | -
Very-Long-Chain (3R)-3-Hydroxyacyl Coenzyme A Dehydratase | 3-hydroxynonadecanoyl coenzyme a -> h2o + (2e)-nonadecenoyl coenzyme a | cytosol | - | Hacd3 or Higd2a or Hacd1 or Hacd4 or Hacd2 | -
Very-Long-Chain Enoyl Coenzyme A Reductase | proton + nicotinamide adenine dinucleotide phosphate - reduced + (2e)-nonadecenoyl coenzyme a -> nicotinamide adenine dinucleotide phosphate + nonadecanoyl coenzyme a | cytosol | - | Tecr or Tecrl | -
Fatty-Acid Synthase | proton + nicotinamide adenine dinucleotide phosphate - reduced + 3-oxopentanoyl-acp -> nicotinamide adenine dinucleotide phosphate + 3-hydroxypentanoyl-acp | cytosol | - | Fasn | -
Fatty-Acid Synthase | 3-hydroxypentanoyl-acp -> h2o + (2e)-pentenoyl-acp | cytosol | - | Fasn | -
Fatty-Acid Synthase | proton + nicotinamide adenine dinucleotide phosphate - reduced + (2e)-pentenoyl-acp -> nicotinamide adenine dinucleotide phosphate + pentanoyl-acp | cytosol | - | Fasn | -
3-oxoacyl-[acyl-carrier-protein] reductase (n-C4:0) | proton + nicotinamide adenine dinucleotide phosphate - reduced + acetoacetyl-acp -> nicotinamide adenine dinucleotide phosphate + (r)-3-hydroxybutanoyl-[acyl-carrier protein] | cytosol | 1.1.1.100 | Fasn | -
(3R)-3-Hydroxybutanoyl-[Acyl-Carrier-Protein] Hydro-Lyase Fatty Acid Biosynthesis | (r)-3-hydroxybutanoyl-[acyl-carrier protein] -> h2o + but-2-enoyl-[acyl-carrier protein] | cytosol | 4.2.1.58 | Fasn | -
enoyl-[acyl-carrier-protein] reductase (NADPH) (n-C4:0) | proton + nicotinamide adenine dinucleotide phosphate - reduced + but-2-enoyl-[acyl-carrier protein] -> nicotinamide adenine dinucleotide phosphate + butyryl-acp (n-c4:0acp) | cytosol | 2.3.1.86 | Fasn | -
Butyryl-[Acyl-Carrier Protein]:Malonyl Coenzyme A C-Acyltransferase (Decarboxylating, Oxoacyl- And Enoyl-Reducing And Thioester-Hydrolysing) Fatty Acid Biosynthesis | nicotinamide adenine dinucleotide phosphate + butyryl-acp (n-c4:0acp) -> proton + nicotinamide adenine dinucleotide phosphate - reduced + but-2-enoyl-[acyl-carrier protein] | cytosol | - | Fasn | -
(3R)-3-Hydroxybutanoyl-[Acyl-Carrier Protein]:NADP+ Oxidoreductase Fatty Acid Biosynthesis | nicotinamide adenine dinucleotide phosphate + (r)-3-hydroxybutanoyl-[acyl-carrier protein] -> proton + nicotinamide adenine dinucleotide phosphate - reduced + acetoacetyl-acp | cytosol | - | Fasn | -
fatty acid biosynthesis (n-C8:0ACP), lumped reaction | 9 proton + 6 nicotinamide adenine dinucleotide phosphate - reduced + 3 malonyl coa c24h33n7o19p3s + acetyl-acp -> 3 h2o + 3 co2 + 6 nicotinamide adenine dinucleotide phosphate + 3 coenzyme a + octanoyl-acp | cytosol | - | Fasn | -
(3R)-3-Hydroxypalmitoyl-[Acyl-Carrier-Protein]:NADP+ Oxidoreductase Fatty Acid Biosynthesis | nicotinamide adenine dinucleotide phosphate + r-3-hydroxypalmitoyl-[acyl-carrier protein] -> proton + nicotinamide adenine dinucleotide phosphate - reduced + 3-oxohexadecanoyl-[acyl-carrier protein] | cytosol | - | Fasn | -
(3R)-3-Hydroxytetradecanoyl-[Acyl-Carrier-Protein]:NADP+ Oxidoreductase Fatty Acid Biosynthesis | nicotinamide adenine dinucleotide phosphate + (r)-3-hydroxytetradecanoyl-[acyl-carrier protein] -> proton + nicotinamide adenine dinucleotide phosphate - reduced + 3-oxotetradecanoyl-[acyl-carrier protein] | cytosol | - | Fasn | -
(3R)-3-Hydroxydodecanoyl-[Acyl-Carrier-Protein]:NADP+ Oxidoreductase Fatty Acid Biosynthesis | nicotinamide adenine dinucleotide phosphate + (r)-3-hydroxydodecanoyl-[acyl-carrier protein] -> proton + nicotinamide adenine dinucleotide phosphate - reduced + 3-oxododecanoyl-[acyl-carrier protein] | cytosol | - | Fasn | -
Fatty Acyl Coenzyme A Synthase (N-C10:0CoA) | 3 proton + 2 nicotinamide adenine dinucleotide phosphate - reduced + octenoyl coenzyme a + malonyl coa c24h33n7o19p3s -> h2o + co2 + 2 nicotinamide adenine dinucleotide phosphate + coenzyme a + decanoyl-coa (n-c10:0coa) | cytosol | 2.3.1.86 | Fasn or ((Fasn and LOC100763438) and Elovl5 and Elovl2) | -
acyl-CoA thioesterase (C10:0) | h2o + decanoyl-coa (n-c10:0coa) -> proton + coenzyme a + decanoate (n-c10:0) | cytosol | - | Acot7 or Acot13 or Them4 | -
fatty-acid--CoA ligase (n-C10:0) | atp c10h12n5o13p3 + coenzyme a + decanoate (n-c10:0) -> amp c10h12n5o7p + diphosphate + decanoyl-coa (n-c10:0coa) | cytosol | - | Acsl1 or Acsl3 | -
Fatty-Acyl Coenzyme A Synthase (N-C12:0CoA) | 3 proton + 2 nicotinamide adenine dinucleotide phosphate - reduced + malonyl coa c24h33n7o19p3s + decanoyl-coa (n-c10:0coa) -> h2o + co2 + 2 nicotinamide adenine dinucleotide phosphate + coenzyme a + dodecanoyl-coa (n-c12:0coa) | cytosol | 2.3.1.86 | Fasn or ((Fasn and LOC100763438) and Elovl5 and Elovl2) | -
Fatty Acyl Coenzyme A Synthase (N-C8:0CoA), Lumped Reaction | 9 proton + 6 nicotinamide adenine dinucleotide phosphate - reduced + acetyl-coa + 3 malonyl coa c24h33n7o19p3s -> 3 h2o + 3 co2 + 6 nicotinamide adenine dinucleotide phosphate + 3 coenzyme a + octenoyl coenzyme a | cytosol | 2.3.1.86 | Fasn | -
acyl-CoA thioesterase (C8:0) | h2o + octenoyl coenzyme a -> proton + coenzyme a + octanoate (n-c8:0) | cytosol | - | Acot7 or Acot13 | -
fatty-acid--CoA ligase (octanoate) | atp c10h12n5o13p3 + coenzyme a + octanoate (n-c8:0) -> amp c10h12n5o7p + diphosphate + octenoyl coenzyme a | cytosol | - | LOC100767739 or LOC100767354 or Acsm3 or Acsf2 | -
GapFill-R03778 | acetyl-coa + octenoyl coenzyme a <-> coenzyme a + 3-oxodecanoyl-coa | cytosol | - | Hadhb or Scp2 | -
GapFill-R04743 | nicotinamide adenine dinucleotide + (s)-3-hydroxydecanoyl-coa <-> proton + nicotinamide adenine dinucleotide - reduced + 3-oxodecanoyl-coa | cytosol | - | Ehhadh or Hadha or Hadh | -
Very-Long-Chain 3-Oxoacyl Coenzyme A Synthase | proton + malonyl coa c24h33n7o19p3s + cis,cis-11,14-eicosadienoyl-coa -> co2 + coenzyme a + 3-oxodocasa-cis,cis-13,16-dienoyl coenzyme a | cytosol | - | Elovl5 or Elovl1 or Elovl4 or Elovl3 or Elovl7 or LOC100763438 or Elovl2 | -

Subsystem: FATTY ACID METABOLISM